One subsystem of Generated by homology with MetaCyc database (JunGeng/Microbiota-D3), a genome-scale metabolic model of Eshraghiella crossota DSM 2876: 3 reactions and 3 genes.

1. acetyl-CoA C-acetyltransferase;acetoacetyl-CoA thiolase;acetyl-CoA acetyltransferase;acetoacetyl-CoA beta-ketothiolase, EC 2.3.1.9
   2 acetyl-CoA ⇌ acetoacetyl-CoA + CoA  (system)
   Genes: NQ527_RS07725

2. (S)-3-hydroxybutyryl-CoA dehydrogenase;hydroxybutyryl-coA dehydrogenase;(S)-3-hydroxybutanoyl-CoA dehydrogeanse, EC 1.1.1.35
   NAD+ + (S)-3-hydroxybutanoyl-CoA ⇌ acetoacetyl-CoA + NADH + H+  (system)
   Genes: NQ527_RS07715

3. crotonyl-CoA hydratase;(S)-3-hydroxybutanoyl-CoA hydratase;crotonase;(S)-3-hydroxybutanoyl-CoA hydro-lyase (crotonoyl-CoA-forming);3-hydroxybutyryl-CoA dehydratase, EC 4.2.1.150
   (S)-3-hydroxybutanoyl-CoA ⇌ crotonyl-CoA + H2O  (system)
   Genes: NQ527_RS07720

Genes: NQ527_RS07725, NQ527_RS07720, NQ527_RS07715

Subsystem: glutaryl-CoA degradation